KBase model GCF_000020985.1: Exchange and demand reactions
Organism: Thermodesulfovibrio yellowstonii DSM 11347
53 reactions.

Boundary reactions, extracellular space, leaves the system: CO2; Gly-Gln; Vitamin B12r; Gly-Tyr; Gly-Phe; ala-L-asp-L; Gly-Leu; Gly-Cys; ala-L-glu-L; L-Lysine; L-Isoleucine; Hg2+; gly-glu-L; met-L-ala-L; L-Lactate; Ala-His; Gly-Met; L-Leucine; Cys-Gly; ala-L-Thr-L; Ala-Gln; L-Valine; Cd2+; Cbl; L-alanylglycine; Ala-Leu; gly-pro-L; gly-asn-L; gly-asp-L; PPi; Vitamin B12; Pb.
Boundary reactions, extracellular space, both ways: Fe2+; Co2+; Zn2+; Mg; Mn2+; Cl-; fe3; D-Glucose; NH3; Na+; Phosphate; Ca2+; K+; O2; H+; H2O; Cu2+; Sulfate.
Boundary reactions, cytosol, leaves the system: glycogen(n-1); S-Adenosyl-4-methylthio-2-oxobutanoate; Biomass.